One subsystem of EMBL GEMs Pseudobutyrivibrio ruminis HUN009, a genome-scale metabolic model of Pseudobutyrivibrio ruminis HUN009: 9 reactions and 6 genes.
The model file names no subsystems; reactions are grouped by the subsystem or pathway that their identifiers have in BiGG, VMH, KEGG or MetaCyc, so a group may be only a fragment of its pathway.

- Starch → Dextrin in the extracellular space. Alpha amylase (EC 3.2.1.1), encoded by WP_081828574.1.
- H2O + Cellobiose → 2 D-Glucose in the extracellular space. Beta glucosidase  cellobiose (EC 3.2.1.21, 3.2.1.74), encoded by WP_033151512.1.
- H2O + Alpha Methyl D glucoside → D-Glucose + Methanol in the extracellular space. Beta glucosidase  methyl alpha D glucoside (EC 3.2.1.21), encoded by WP_033151512.1.
- H2O + Beta Methylglucoside → D-Glucose + Methanol in the extracellular space. Beta glucosidase (EC 3.2.1.21), encoded by WP_033151512.1.
- 2 Glyoxylate + H+ → CO2 + 2 Hydroxy 3 oxopropanoate in the cytosol. Glyoxalate carboligase (EC 4.1.1.47), no gene assigned.
- (R)-Glycerate + NAD+ ⇌ H+ + NADH + 2 Hydroxy 3 oxopropanoate in the cytosol. 2 hydroxy 3 oxopropionate reductase  NAD (EC 1.1.1, 1.1.1.60), encoded by WP_033153191.1.
- 3 H2O + Alpha L Arabinan → 3 L-Arabinose in the extracellular space. Alpha N arabinofuranosidase, encoded by WP_033152449.1 or WP_033154509.1.
- 2 H2O + Dextrin → 2 D-Glucose in the cytosol. Maltodextrin glucosidase  dextrin, encoded by WP_033152551.1.
- H2O + Salicin 6-phosphate → D-Glucose 6-phosphate + 2 Hydroxymethyl phenol in the cytosol. Salicin 6 phosphate glucohydrolase (EC 3.2.1.86), encoded by WP_033151512.1.

Subsystem: Carbohydrates and related molecules